Nucleotide sugar metabolism in Helicobacter pylori Hp A 9
Subsystem of AGORA2 Helicobacter pylori Hp A 9, a genome-scale metabolic model of Helicobacter pylori Hp A 9, version 2.01. It holds 4 reactions and 2 genes.
Reactions are grouped by the subsystem they have in other AGORA2 strains.

reaction | equation | compartment | EC | gene rule | PMID
AGPGT: GTP:alpha-D-glucose-1-phosphate guanylyltransferase | D-Glucose 1-phosphate + GTP + H+ -> GDP-glucose + Diphosphate | cytoplasm | - | AYS31_RS01300 | -
G1PTT: Glucose-1-Phosphate Thymidylyltransferase | dTTP + D-Glucose 1-phosphate + H+ -> dTDP-glucose(2-) + Diphosphate | cytoplasm | 2.7.7.24 | - | -
TDPGDH: DTDPglucose 4, 6-Dehydratase | dTDP-glucose(2-) -> dTDP-4-dehydro-6-deoxy-alpha-D-glucose(2-) + H2O | cytoplasm | 4.2.1.46 | - | -
OGLUAT: UDP-4-amino-4-deoxy-L-arabinose--oxoglutarate aminotransferase | L-glutamate + UDP-4-ketopentose <-> 2-Oxoglutarate + UDP-4-amino-4-deoxy-L-arabinose | cytoplasm | - | WP_000657221.1 | -